Pathway: Biosynthesis of secondary metabolites - Streptococcus pneumoniae SPN034183 (serotype 3) (part 1 of 2)
KEGG pathway spnu01110
Organism: Streptococcus pneumoniae SPN034183 (serotype 3) (Prokaryotes > Bacteria > Bacilli > Streptococcus)
Derived from the reference map by orthology, which does not show that the pathway is active here.
Class: Pathway map

## Valine/isoleucine biosynthesis, pyruvate => valine / 2-oxobutanoate => isoleucine (module M00019, complete in this genome)
1. Pyruvate <=> (S)-2-Acetolactate. (S)-2-Acetolactate + CO2 <=> 2 Pyruvate (R00226, EC 2.2.1.6). Catalysed by acetolactate synthase I/II/III large subunit: alsS (SPN034183_04340); acetolactate synthase I/III small subunit: ilvH (SPN034183_04350).
2. (S)-2-Acetolactate <=> 3-Hydroxy-3-methyl-2-oxobutanoic acid (R05071, EC 1.1.1.86). Catalysed by ketol-acid reductoisomerase: ilvC (SPN034183_04360).
3. 3-Hydroxy-3-methyl-2-oxobutanoic acid <=> (R)-2,3-Dihydroxy-3-methylbutanoate. (R)-2,3-Dihydroxy-3-methylbutanoate + NADP+ <=> 3-Hydroxy-3-methyl-2-oxobutanoic acid + NADPH + H+ (R04440, EC 1.1.1.86). Catalysed by ketol-acid reductoisomerase: ilvC.
- Alternative to steps 2-3: (S)-2-Acetolactate => (R)-2,3-Dihydroxy-3-methylbutanoate. (R)-2,3-Dihydroxy-3-methylbutanoate + NADP+ <=> (S)-2-Acetolactate + NADPH + H+ (R04439, EC 1.1.1.86). Catalysed by ketol-acid reductoisomerase: ilvC.
4. (R)-2,3-Dihydroxy-3-methylbutanoate <=> 3-Methyl-2-oxobutanoic acid. (R)-2,3-Dihydroxy-3-methylbutanoate <=> 3-Methyl-2-oxobutanoic acid + H2O (R04441, EC 4.2.1.9). Catalysed by dihydroxy-acid dehydratase: ilvD (SPN034183_18820).
5. 3-Methyl-2-oxobutanoic acid <=> L-Valine. L-Valine + 2-Oxoglutarate <=> 3-Methyl-2-oxobutanoic acid + L-Glutamate (R01214, EC 2.6.1.42). Catalysed by branched-chain amino acid aminotransferase: SPN034183_07670, SPN034183_09560.
6. New starting compound: 2-Oxobutanoate <=> (S)-2-Aceto-2-hydroxybutanoate. Pyruvate + 2-Oxobutanoate <=> (S)-2-Aceto-2-hydroxybutanoate + CO2 (R08648, EC 2.2.1.6). Catalysed by acetolactate synthase I/II/III large subunit: alsS; acetolactate synthase I/III small subunit: ilvH.
7. (S)-2-Aceto-2-hydroxybutanoate <=> (R)-3-Hydroxy-3-methyl-2-oxopentanoate (R05069, EC 1.1.1.86). Catalysed by ketol-acid reductoisomerase: ilvC.
8. (R)-3-Hydroxy-3-methyl-2-oxopentanoate <=> (R)-2,3-Dihydroxy-3-methylpentanoate. (R)-2,3-Dihydroxy-3-methylpentanoate + NADP+ <=> (R)-3-Hydroxy-3-methyl-2-oxopentanoate + NADPH + H+ (R05068, EC 1.1.1.86). Catalysed by ketol-acid reductoisomerase: ilvC.
9. (R)-2,3-Dihydroxy-3-methylpentanoate <=> (S)-3-Methyl-2-oxopentanoic acid. (R)-2,3-Dihydroxy-3-methylpentanoate <=> (S)-3-Methyl-2-oxopentanoic acid + H2O (R05070, EC 4.2.1.9). Catalysed by dihydroxy-acid dehydratase: ilvD.
10. (S)-3-Methyl-2-oxopentanoic acid <=> L-Isoleucine. L-Isoleucine + 2-Oxoglutarate <=> (S)-3-Methyl-2-oxopentanoic acid + L-Glutamate (R02199, EC 2.6.1.42). Catalysed by branched-chain amino acid aminotransferase: SPN034183_07670, SPN034183_09560.

## Riboflavin biosynthesis, plants and bacteria, GTP => riboflavin/FMN/FAD (module M00125, complete in this genome)
1. GTP <=> 2,5-Diamino-6-(5-phospho-D-ribosylamino)pyrimidin-4(3H)-one. GTP + 4 H2O <=> Formate + 2,5-Diamino-6-(5-phospho-D-ribosylamino)pyrimidin-4(3H)-one + 2 Orthophosphate (R00425, EC 3.5.4.25). Catalysed by 3,4-dihydroxy 2-butanone 4-phosphate synthase / GTP cyclohydrolase II: ribA (SPN034183_02120).
2. 2,5-Diamino-6-(5-phospho-D-ribosylamino)pyrimidin-4(3H)-one <=> 5-Amino-6-(5'-phosphoribosylamino)uracil. 2,5-Diamino-6-(5-phospho-D-ribosylamino)pyrimidin-4(3H)-one + H2O <=> 5-Amino-6-(5'-phosphoribosylamino)uracil + Ammonia (R03459, EC 3.5.4.26). Catalysed by diaminohydroxyphosphoribosylaminopyrimidine deaminase / 5-amino-6-(5-phosphoribosylamino)uracil reductase: ribD (SPN034183_02140).
3. 5-Amino-6-(5'-phosphoribosylamino)uracil <=> 5-Amino-6-(5'-phospho-D-ribitylamino)uracil. 5-Amino-6-(5'-phospho-D-ribitylamino)uracil + NADP+ <=> 5-Amino-6-(5'-phosphoribosylamino)uracil + NADPH + H+ (R03458, EC 1.1.1.193). Catalysed by diaminohydroxyphosphoribosylaminopyrimidine deaminase / 5-amino-6-(5-phosphoribosylamino)uracil reductase: ribD.
4. 5-Amino-6-(5'-phospho-D-ribitylamino)uracil <=> 5-Amino-6-(1-D-ribitylamino)uracil. 5-Amino-6-(5'-phospho-D-ribitylamino)uracil + H2O <=> 5-Amino-6-(1-D-ribitylamino)uracil + Orthophosphate (R07280, EC 3.1.3.104). Catalysed by 5-amino-6-(5-phospho-D-ribitylamino)uracil phosphatase: SPN034183_03100.
5. New starting compound: D-Ribulose 5-phosphate <=> L-3,4-Dihydroxybutan-2-one 4-phosphate. D-Ribulose 5-phosphate <=> L-3,4-Dihydroxybutan-2-one 4-phosphate + Formate (R07281, EC 4.1.99.12). Catalysed by 3,4-dihydroxy 2-butanone 4-phosphate synthase / GTP cyclohydrolase II: ribA.
6. 5-Amino-6-(1-D-ribitylamino)uracil + L-3,4-Dihydroxybutan-2-one 4-phosphate <=> 6,7-Dimethyl-8-(D-ribityl)lumazine. 5-Amino-6-(1-D-ribitylamino)uracil + L-3,4-Dihydroxybutan-2-one 4-phosphate <=> 6,7-Dimethyl-8-(D-ribityl)lumazine + 2 H2O + Orthophosphate (R04457, EC 2.5.1.78). Catalysed by 6,7-dimethyl-8-ribityllumazine synthase: ribH (SPN034183_02110).
7. 6,7-Dimethyl-8-(D-ribityl)lumazine <=> Riboflavin. 2 6,7-Dimethyl-8-(D-ribityl)lumazine <=> Riboflavin + 5-Amino-6-(1-D-ribitylamino)uracil (R00066, EC 2.5.1.9). Catalysed by riboflavin synthase: ribE (SPN034183_02130).
8. Riboflavin <=> FMN. ATP + Riboflavin <=> ADP + FMN (R00549, EC 2.7.1.26). Catalysed by riboflavin kinase / FMN adenylyltransferase: ribC (SPN034183_10160).
9. FMN <=> FAD. ATP + FMN <=> Diphosphate + FAD (R00161, EC 2.7.7.2). Catalysed by riboflavin kinase / FMN adenylyltransferase: ribC.

## Tryptophan biosynthesis, chorismate => tryptophan (module M00023, complete in this genome)
1. Chorismate <=> Anthranilate. Chorismate + Ammonia <=> Anthranilate + Pyruvate + H2O (R00985, EC 4.1.3.27). Catalysed by anthranilate synthase component I: trpE (SPN034183_16020); anthranilate synthase component II: trpG (SPN034183_16010). Alternatively: Chorismate + L-Glutamine <=> Anthranilate + Pyruvate + L-Glutamate (R00986, EC 4.1.3.27). Catalysed by anthranilate synthase component I: trpE; anthranilate synthase component II: trpG.
2. Anthranilate <=> N-(5-Phospho-D-ribosyl)anthranilate. N-(5-Phospho-D-ribosyl)anthranilate + Diphosphate <=> Anthranilate + 5-Phospho-alpha-D-ribose 1-diphosphate (R01073, EC 2.4.2.18). Catalysed by anthranilate phosphoribosyltransferase: trpD (SPN034183_16000).
3. N-(5-Phospho-D-ribosyl)anthranilate <=> 1-(2-Carboxyphenylamino)-1-deoxy-D-ribulose 5-phosphate (R03509, EC 5.3.1.24). Catalysed by phosphoribosylanthranilate isomerase: trpF (SPN034183_15980).
4. 1-(2-Carboxyphenylamino)-1-deoxy-D-ribulose 5-phosphate <=> Indoleglycerol phosphate. 1-(2-Carboxyphenylamino)-1-deoxy-D-ribulose 5-phosphate <=> Indoleglycerol phosphate + CO2 + H2O (R03508, EC 4.1.1.48). Catalysed by indole-3-glycerol phosphate synthase: trpC (SPN034183_15990).
5. Indoleglycerol phosphate <=> L-Tryptophan. L-Serine + Indoleglycerol phosphate <=> L-Tryptophan + D-Glyceraldehyde 3-phosphate + H2O (R02722, EC 4.2.1.20). Catalysed by tryptophan synthase alpha chain: trpA (SPN034183_15960); tryptophan synthase beta chain: trpB (SPN034183_15970).

## Threonine biosynthesis, aspartate => homoserine => threonine (module M00018, complete in this genome)
1. L-Aspartate <=> 4-Phospho-L-aspartate. ATP + L-Aspartate <=> ADP + 4-Phospho-L-aspartate (R00480, EC 2.7.2.4). Catalysed by aspartate kinase: SPN034183_04060.
2. 4-Phospho-L-aspartate <=> L-Aspartate 4-semialdehyde. L-Aspartate 4-semialdehyde + Orthophosphate + NADP+ <=> 4-Phospho-L-aspartate + NADPH + H+ (R02291, EC 1.2.1.11). Catalysed by aspartate-semialdehyde dehydrogenase: asd (SPN034183_09130).
3. L-Aspartate 4-semialdehyde <=> L-Homoserine. L-Homoserine + NAD+ <=> L-Aspartate 4-semialdehyde + NADH + H+ (R01773, EC 1.1.1.3). Catalysed by homoserine dehydrogenase: hom (SPN034183_11920). Alternatively: L-Homoserine + NADP+ <=> L-Aspartate 4-semialdehyde + NADPH + H+ (R01775, EC 1.1.1.3). Catalysed by homoserine dehydrogenase: hom.
4. L-Homoserine <=> O-Phospho-L-homoserine. ATP + L-Homoserine <=> ADP + O-Phospho-L-homoserine (R01771, EC 2.7.1.39). Catalysed by homoserine kinase: thrB (SPN034183_11910).
5. O-Phospho-L-homoserine <=> L-Threonine. O-Phospho-L-homoserine + H2O <=> L-Threonine + Orthophosphate (R01466, EC 4.2.3.1). Catalysed by threonine synthase: SPN034183_18260.

## C10-C20 isoprenoid biosynthesis, bacteria (module M00364, complete in this genome)
1. Dimethylallyl diphosphate + Isopentenyl diphosphate <=> Geranyl diphosphate. Dimethylallyl diphosphate + Isopentenyl diphosphate <=> Diphosphate + Geranyl diphosphate (R01658, EC 2.5.1.1). Catalysed by geranylgeranyl diphosphate synthase, type II: fps (SPN034183_10800).
2. Geranyl diphosphate + Isopentenyl diphosphate <=> trans,trans-Farnesyl diphosphate. Geranyl diphosphate + Isopentenyl diphosphate <=> Diphosphate + trans,trans-Farnesyl diphosphate (R02003, EC 2.5.1.10). Catalysed by geranylgeranyl diphosphate synthase, type II: fps.
3. trans,trans-Farnesyl diphosphate + Isopentenyl diphosphate <=> Geranylgeranyl diphosphate. trans,trans-Farnesyl diphosphate + Isopentenyl diphosphate <=> Diphosphate + Geranylgeranyl diphosphate (R02061, EC 2.5.1.29). Catalysed by geranylgeranyl diphosphate synthase, type II: fps.

## Cysteine biosynthesis, serine => cysteine (module M00021, complete in this genome)
1. L-Serine <=> O-Acetyl-L-serine. L-Serine + Acetyl-CoA <=> O-Acetyl-L-serine + CoA (R00586, EC 2.3.1.30). Catalysed by serine O-acetyltransferase: cysE (SPN034183_05430).
2. O-Acetyl-L-serine + Hydrogen sulfide <=> L-Cysteine. O-Acetyl-L-serine + Hydrogen sulfide <=> L-Cysteine + Acetate (R00897, EC 2.5.1.47). Catalysed by cysteine synthase: cysM (SPN034183_19540).

## Lysine biosynthesis, DAP aminotransferase pathway, aspartate => lysine (module M00527, partly present)
1. L-Aspartate <=> 4-Phospho-L-aspartate. Reaction R00480 (SPN034183_04060), as in step 1 of module M00018.
2. 4-Phospho-L-aspartate <=> L-Aspartate 4-semialdehyde. Reaction R02291 (asd), as in step 2 of module M00018.
3. L-Aspartate 4-semialdehyde <=> (2S,4S)-4-Hydroxy-2,3,4,5-tetrahydrodipicolinate. L-Aspartate 4-semialdehyde + Pyruvate <=> (2S,4S)-4-Hydroxy-2,3,4,5-tetrahydrodipicolinate + H2O (R10147, EC 4.3.3.7). Catalysed by 4-hydroxy-tetrahydrodipicolinate synthase: dapA (SPN034183_09140).
4. (2S,4S)-4-Hydroxy-2,3,4,5-tetrahydrodipicolinate <=> 2,3,4,5-Tetrahydrodipicolinate. 2,3,4,5-Tetrahydrodipicolinate + NAD+ + H2O <=> (2S,4S)-4-Hydroxy-2,3,4,5-tetrahydrodipicolinate + NADH + H+ (R04198, EC 1.17.1.8). Catalysed by 4-hydroxy-tetrahydrodipicolinate reductase: dapB (SPN034183_13650). Alternatively: 2,3,4,5-Tetrahydrodipicolinate + NADP+ + H2O <=> (2S,4S)-4-Hydroxy-2,3,4,5-tetrahydrodipicolinate + NADPH + H+ (R04199, EC 1.17.1.8). Catalysed by 4-hydroxy-tetrahydrodipicolinate reductase: dapB.
5. 2,3,4,5-Tetrahydrodipicolinate <=> LL-2,6-Diaminoheptanedioate. Reaction R07613. No gene is listed for this step.
6. LL-2,6-Diaminoheptanedioate <=> meso-2,6-Diaminoheptanedioate. Reaction R02735. No gene is listed for this step.
7. meso-2,6-Diaminoheptanedioate <=> L-Lysine. meso-2,6-Diaminoheptanedioate <=> L-Lysine + CO2 (R00451, EC 4.1.1.20). Catalysed by diaminopimelate decarboxylase: SPN034183_17400.

## Shikimate pathway, phosphoenolpyruvate + erythrose-4P => chorismate (module M00022, partly present)
1. Phosphoenolpyruvate + D-Erythrose 4-phosphate <=> 2-Dehydro-3-deoxy-D-arabino-heptonate 7-phosphate. Phosphoenolpyruvate + D-Erythrose 4-phosphate + H2O <=> 2-Dehydro-3-deoxy-D-arabino-heptonate 7-phosphate + Orthophosphate (R01826, EC 2.5.1.54). Catalysed by 3-deoxy-7-phosphoheptulonate synthase: aroF (SPN034183_14910), aroF1 (SPN034183_14920).
2. 2-Dehydro-3-deoxy-D-arabino-heptonate 7-phosphate <=> 3-Dehydroquinate. 2-Dehydro-3-deoxy-D-arabino-heptonate 7-phosphate <=> 3-Dehydroquinate + Orthophosphate (R03083, EC 4.2.3.4). Catalysed by 3-dehydroquinate synthase: aroB (SPN034183_12060).
3. 3-Dehydroquinate <=> 3-Dehydroshikimate. 3-Dehydroquinate <=> 3-Dehydroshikimate + H2O (R03084, EC 4.2.1.10). Catalysed by 3-dehydroquinate dehydratase I: aroD (SPN034183_12080).
4. 3-Dehydroshikimate <=> Shikimate. Reaction R02413. No gene is listed for this step.
5. Shikimate <=> Shikimate 3-phosphate. ATP + Shikimate <=> ADP + Shikimate 3-phosphate (R02412, EC 2.7.1.71). Catalysed by shikimate kinase: aroK (SPN034183_12010).
6. Shikimate 3-phosphate <=> 5-O-(1-Carboxyvinyl)-3-phosphoshikimate. Phosphoenolpyruvate + Shikimate 3-phosphate <=> Orthophosphate + 5-O-(1-Carboxyvinyl)-3-phosphoshikimate (R03460, EC 2.5.1.19). Catalysed by 3-phosphoshikimate 1-carboxyvinyltransferase: aroA (SPN034183_12020).
7. 5-O-(1-Carboxyvinyl)-3-phosphoshikimate <=> Chorismate. 5-O-(1-Carboxyvinyl)-3-phosphoshikimate <=> Chorismate + Orthophosphate (R01714, EC 4.2.3.5). Catalysed by chorismate synthase: aroF (SPN034183_12050).

## C5 isoprenoid biosynthesis, mevalonate pathway (module M00095, partly present)
1. Acetyl-CoA <=> Acetoacetyl-CoA. Reaction R00238. No gene is listed for this step.
2. Acetoacetyl-CoA + Acetyl-CoA <=> (S)-3-Hydroxy-3-methylglutaryl-CoA. (S)-3-Hydroxy-3-methylglutaryl-CoA + CoA <=> Acetyl-CoA + H2O + Acetoacetyl-CoA (R01978, EC 2.3.3.10). Catalysed by hydroxymethylglutaryl-CoA synthase: mvaS (SPN034183_15160).
3. (S)-3-Hydroxy-3-methylglutaryl-CoA <=> (R)-Mevalonate. Reaction R02082. No gene is listed for this step.
4. (R)-Mevalonate <=> (R)-5-Phosphomevalonate. ATP + (R)-Mevalonate <=> ADP + (R)-5-Phosphomevalonate (R02245, EC 2.7.1.36). Catalysed by mevalonate kinase: mvaK1 (SPN034183_03840).
5. (R)-5-Phosphomevalonate <=> (R)-5-Diphosphomevalonate. ATP + (R)-5-Phosphomevalonate <=> ADP + (R)-5-Diphosphomevalonate (R03245, EC 2.7.4.2). Catalysed by phosphomevalonate kinase: mvaK2 (SPN034183_03860).
6. (R)-5-Diphosphomevalonate <=> Isopentenyl diphosphate. ATP + (R)-5-Diphosphomevalonate <=> ADP + Orthophosphate + Isopentenyl diphosphate + CO2 (R01121, EC 4.1.1.33). Catalysed by diphosphomevalonate decarboxylase: mvaD (SPN034183_03850).
7. Isopentenyl diphosphate <=> Dimethylallyl diphosphate (R01123, EC 5.3.3.2). Catalysed by isopentenyl-diphosphate Delta-isomerase: fni (SPN034183_03870).

## Trehalose biosynthesis, D-glucose-1P => trehalose (module M00565, partly present)
1. D-Glucose 1-phosphate <=> ADP-glucose. ATP + D-Glucose 1-phosphate <=> Diphosphate + ADP-glucose (R00948, EC 2.7.7.27). Catalysed by glucose-1-phosphate adenylyltransferase: SPN034183_10280.
2. ADP-glucose <=> Amylose. ADP-glucose + Amylose <=> ADP + Amylose (R02421, EC 2.4.1.21). Catalysed by starch synthase: glgA (SPN034183_10290).
3. Amylose <=> Starch (R02110, EC 2.4.1.18). Catalysed by 1,4-alpha-glucan branching enzyme: glgB (SPN034183_10260).
4. Starch <=> Maltodextrin. Reaction R11261. No gene is listed for this step.
5. Maltodextrin <=> 1-alpha-D-[(1->4)-alpha-D-Glucosyl](n-1)-alpha-D-glucopyranoside. Reaction R01824. No gene is listed for this step.
6. 1-alpha-D-[(1->4)-alpha-D-Glucosyl](n-1)-alpha-D-glucopyranoside <=> alpha,alpha-Trehalose. Reaction R11256. No gene is listed for this step.

## Ornithine-ammonia cycle (module M00978, partly present)
1. Ammonia <=> L-Glutamine. ATP + L-Glutamate + Ammonia <=> ADP + Orthophosphate + L-Glutamine (R00253, EC 6.3.1.2). Catalysed by glutamine synthetase: glnA (SPN034183_04690).
2. L-Glutamine <=> Carbamoyl phosphate. 2 ATP + L-Glutamine + HCO3- + H2O <=> 2 ADP + Orthophosphate + L-Glutamate + Carbamoyl phosphate (R00575, EC 6.3.5.5). Catalysed by carbamoyl-phosphate synthase large subunit: carB (SPN034183_11400); carbamoyl-phosphate synthase small subunit: carA (SPN034183_11410).
3. Carbamoyl phosphate <=> L-Citrulline. Carbamoyl phosphate + L-Ornithine <=> Orthophosphate + L-Citrulline (R01398, EC 2.1.3.3). Catalysed by ornithine carbamoyltransferase: arcB (SPN034183_18990).
4. L-Citrulline <=> N-(L-Arginino)succinate. Reaction R01954. No gene is listed for this step.
5. N-(L-Arginino)succinate <=> L-Arginine. Reaction R01086. No gene is listed for this step.
6. L-Arginine <=> CO2 + Ammonia. Reaction R13308. No gene is listed for this step.

## Phenylalanine biosynthesis, chorismate => phenylpyruvate => phenylalanine (module M00024, partly present)
1. Chorismate <=> Prephenate (R01715, EC 5.4.99.5). Catalysed by chorismate mutase: SPN034183_11600.
2. Prephenate <=> Phenylpyruvate. Prephenate <=> Phenylpyruvate + H2O + CO2 (R01373, EC 4.2.1.51). Catalysed by prephenate dehydratase: pheA (SPN034183_12000).
3. Phenylpyruvate <=> L-Phenylalanine. Reaction R00694. No gene is listed for this step.

## Further reactions
- (S)-3-Hydroxy-3-methylglutaryl-CoA <=> (R)-Mevalonate. (R)-Mevalonate + CoA + 2 NAD+ <=> (S)-3-Hydroxy-3-methylglutaryl-CoA + 2 NADH + 2 H+ (R02081, EC 1.1.1.88). Catalysed by hydroxymethylglutaryl-CoA reductase: mvaA (SPN034183_15150).
- Protoporphyrin <=> Heme. Protoporphyrin + Fe2+ <=> Heme + 2 H+ (R00310, EC 4.98.1.1). Catalysed by protoporphyrin/coproporphyrin ferrochelatase: hemH (SPN034183_09090).
- 2-Phosphoglycolate <=> Glycolate. 2-Phosphoglycolate + H2O <=> Glycolate + Orthophosphate (R01334, EC 3.1.3.18). Catalysed by phosphoglycolate phosphatase: SPN034183_01360.
- Glycine <=> L-Serine. 5,10-Methylenetetrahydrofolate + Glycine + H2O <=> Tetrahydrofolate + L-Serine (R00945, EC 2.1.2.1). Catalysed by glycine hydroxymethyltransferase: glyA (SPN034183_09220).
- Glycine <=> Ammonia. Glycine + Tetrahydrofolate + NAD+ <=> 5,10-Methylenetetrahydrofolate + Ammonia + CO2 + NADH + H+ (R01221, EC 1.4.1.27). Catalysed by dihydrolipoyl dehydrogenase: acoL (SPN034183_10450).
- D-Fructose 6-phosphate <=> D-Mannose 6-phosphate. D-Mannose 6-phosphate <=> D-Fructose 6-phosphate (R00772, EC 5.3.1.8). Catalysed by mannose-6-phosphate isomerase: pmi (SPN034183_06680).
- Anthraniloyl-CoA <=> 2-Methylquinolin-4-ol. Anthraniloyl-CoA + 2 Malonyl-CoA <=> 2-Methylquinolin-4-ol + 3 CO2 + 3 CoA (R12049, EC 2.3.1.-). Catalysed by acyl carrier protein: SPN034183_00830, acpP (SPN034183_04100), SPN034183_09670.
- Indoleglycerol phosphate <=> Indole. Indoleglycerol phosphate <=> Indole + D-Glyceraldehyde 3-phosphate (R02340, EC 4.2.1.20). Catalysed by tryptophan synthase alpha chain: trpA; tryptophan synthase beta chain: trpB.
- L-Methionine <=> S-Adenosyl-L-methionine. Orthophosphate + Diphosphate + S-Adenosyl-L-methionine <=> ATP + L-Methionine + H2O (R00177, EC 2.5.1.6). Catalysed by S-adenosylmethionine synthetase: metK (SPN034183_06910).
- alpha-Isopropylmalate <=> 2-Isopropylmaleate. alpha-Isopropylmalate <=> 2-Isopropylmaleate + H2O (R03968, EC 4.2.1.33). Catalysed by 3-isopropylmalate/(R)-2-methylmalate dehydratase small subunit: SPN034183_11220.
- (2R,3S)-3-Isopropylmalate <=> 2-Isopropylmaleate. (2R,3S)-3-Isopropylmalate <=> 2-Isopropylmaleate + H2O (R04001, EC 4.2.1.33). Catalysed by 3-isopropylmalate/(R)-2-methylmalate dehydratase small subunit: SPN034183_11220.
- L-Arogenate <=> L-Phenylalanine. L-Arogenate <=> L-Phenylalanine + H2O + CO2 (R00691, EC 4.2.1.51). Catalysed by prephenate dehydratase: pheA.
- trans,trans-Farnesyl diphosphate <=> di-trans,poly-cis-Undecaprenyl diphosphate. trans,trans-Farnesyl diphosphate + 8 Isopentenyl diphosphate <=> di-trans,poly-cis-Undecaprenyl diphosphate + 8 Diphosphate (R06447, EC 2.5.1.31). Catalysed by undecaprenyl diphosphate synthase: uppS (SPN034183_02870).
- Acyl-carrier protein + Malonyl-CoA <=> Malonyl-[acyl-carrier protein]. Malonyl-CoA + Acyl-carrier protein <=> CoA + Malonyl-[acyl-carrier protein] (R01626, EC 2.3.1.39). Catalysed by [acyl-carrier-protein] S-malonyltransferase: fabD (SPN034183_04120).
- Acetyl-CoA <=> Malonyl-CoA. ATP + Acetyl-CoA + HCO3- <=> ADP + Orthophosphate + Malonyl-CoA (R00742, EC 6.4.1.2). Catalysed by acetyl-CoA carboxylase, biotin carboxylase subunit: accC (SPN034183_04170); acetyl-CoA carboxylase carboxyl transferase subunit alpha: accA (SPN034183_04190); acetyl-CoA carboxylase carboxyl transferase subunit beta: accD (SPN034183_04180); acetyl-CoA carboxylase biotin carboxyl carrier protein: fabE (SPN034183_04150).
- Malonyl-CoA <=> Dodecanoyl-[acyl-carrier protein]. Malonyl-CoA + Acetyl-CoA <=> Dodecanoyl-[acyl-carrier protein] (R11671). Catalysed by 3-oxoacyl-[acyl-carrier protein] reductase: fabG (SPN034183_04130), SPN034183_07190; [acyl-carrier-protein] S-malonyltransferase: fabD.
- Pyruvate <=> Phosphoenolpyruvate. ATP + Pyruvate <=> ADP + Phosphoenolpyruvate (R00200, EC 2.7.1.40). Catalysed by pyruvate kinase: pyk (SPN034183_08050).
- Pyruvate <=> Acetyl-CoA. Pyruvate + CoA + NAD+ <=> Acetyl-CoA + CO2 + NADH + H+ (R00209, EC 1.2.1.104). Catalysed by pyruvate dehydrogenase E1 component subunit alpha: pdhA (SPN034183_10480); pyruvate dehydrogenase E1 component subunit beta: pdhB (SPN034183_10470); dihydrolipoyl dehydrogenase: acoL; pyruvate dehydrogenase E2 component (dihydrolipoyllysine-residue acetyltransferase): acoC (SPN034183_10460).
- Dimethylallyl diphosphate <=> tRNA containing 6-isopentenyladenosine. Dimethylallyl diphosphate + tRNA adenine <=> Diphosphate + tRNA containing 6-isopentenyladenosine (R01122, EC 2.5.1.75). Catalysed by tRNA dimethylallyltransferase: miaA (SPN034183_06170).
- (S)-2-Acetolactate <=> (R)-Acetoin. (S)-2-Acetolactate <=> (R)-Acetoin + CO2 (R02948, EC 4.1.1.5). Catalysed by acetolactate decarboxylase: aldB (SPN034183_12230).
- L-Valine <=> 3-Methyl-2-oxobutanoic acid. L-Valine + Pyruvate <=> 3-Methyl-2-oxobutanoic acid + L-Alanine (R01215, EC 2.6.1.66). Catalysed by alanine-synthesizing transaminase: SPN034183_17570.
- 2-Oxoglutarate <=> Succinyl-CoA. 2-Oxoglutarate + CoA + NAD+ <=> Succinyl-CoA + CO2 + NADH + H+ (R08549, EC 1.2.1.105). Catalysed by dihydrolipoyl dehydrogenase: acoL.
- L-Glutamate <=> L-Glutamyl 5-phosphate. ATP + L-Glutamate <=> ADP + L-Glutamyl 5-phosphate (R00239, EC 2.7.2.11). Catalysed by glutamate 5-kinase: proB (SPN034183_08340).
- 3-Phospho-D-glycerate <=> 3-Phospho-D-glyceroyl phosphate. ATP + 3-Phospho-D-glycerate <=> ADP + 3-Phospho-D-glyceroyl phosphate (R01512, EC 2.7.2.3). Catalysed by phosphoglycerate kinase: pgk (SPN034183_04660).
